A KEGG organism pathway
Organism: Xylella fastidiosa Temecula1 (Prokaryotes > Bacteria > other Gammaproteobacteria > Xylella)
Projected from a reference pathway through KEGG orthologs, so not all of it need apply to this organism.

## Reaction sequence 1
1) beta-D-Glucose 6-phosphate => D-Glucono-1,5-lactone 6-phosphate. beta-D-Glucose 6-phosphate + NADP+ <=> D-Glucono-1,5-lactone 6-phosphate + NADPH + H+ (R02736, EC 1.1.1.363, 1.1.1.49). Catalysed by glucose-6-phosphate 1-dehydrogenase: zwf (PD_0346).
2) D-Glucono-1,5-lactone 6-phosphate => 6-Phospho-D-gluconate. D-Glucono-1,5-lactone 6-phosphate + H2O <=> 6-Phospho-D-gluconate (R02035, EC 3.1.1.31). Catalysed by 6-phosphogluconolactonase: pgl (PD_0344).
3) 6-Phospho-D-gluconate => 2-Dehydro-3-deoxy-6-phospho-D-gluconate. 6-Phospho-D-gluconate <=> 2-Dehydro-3-deoxy-6-phospho-D-gluconate + H2O (R02036, EC 4.2.1.12). Catalysed by phosphogluconate dehydratase: edd (PD_0343).
4) 2-Dehydro-3-deoxy-6-phospho-D-gluconate <=> D-Glyceraldehyde 3-phosphate + Pyruvate (R05605, EC 4.1.2.14). Catalysed by 2-dehydro-3-deoxyphosphogluconate aldolase / (4S)-4-hydroxy-2-oxoglutarate aldolase: eda (PD_0342).

## Reaction sequence 2 (genes listed for only part of it)
1) beta-D-Glucose 6-phosphate => D-Glucono-1,5-lactone 6-phosphate. Reaction R02736 (zwf), as in step 1 of reaction sequence 1. Alternatively: beta-D-Glucose 6-phosphate + NAD+ <=> D-Glucono-1,5-lactone 6-phosphate + NADH + H+ (R10907, EC 1.1.1.363). Catalysed by glucose-6-phosphate 1-dehydrogenase: zwf.
2) D-Glucono-1,5-lactone 6-phosphate => 6-Phospho-D-gluconate. Reaction R02035 (pgl), as in step 2 of reaction sequence 1.
3) 6-Phospho-D-gluconate => D-Ribulose 5-phosphate. Reaction R01528 or R10221. No gene is listed for this step.
4) D-Ribulose 5-phosphate <=> D-Xylulose 5-phosphate (R01529, EC 5.1.3.1). Catalysed by ribulose-phosphate 3-epimerase: rpe (PD_0168).
5) From the product of step 3: D-Ribulose 5-phosphate <=> D-Ribose 5-phosphate. D-Ribose 5-phosphate <=> D-Ribulose 5-phosphate (R01056, EC 5.3.1.6). Catalysed by ribose 5-phosphate isomerase A: rpiA (PD_0797).
6) D-Ribose 5-phosphate + D-Xylulose 5-phosphate <=> Sedoheptulose 7-phosphate + D-Glyceraldehyde 3-phosphate. Sedoheptulose 7-phosphate + D-Glyceraldehyde 3-phosphate <=> D-Ribose 5-phosphate + D-Xylulose 5-phosphate (R01641, EC 2.2.1.1). Catalysed by transketolase: tktA (PD_0861).
7) Sedoheptulose 7-phosphate + D-Glyceraldehyde 3-phosphate <=> D-Erythrose 4-phosphate + D-Fructose 6-phosphate. Reaction R08575. No gene is listed for this step.
8) D-Erythrose 4-phosphate + D-Xylulose 5-phosphate <=> D-Fructose 6-phosphate + D-Glyceraldehyde 3-phosphate. D-Fructose 6-phosphate + D-Glyceraldehyde 3-phosphate <=> D-Erythrose 4-phosphate + D-Xylulose 5-phosphate (R01067, EC 2.2.1.1). Catalysed by transketolase: tktA.
9) D-Fructose 6-phosphate <=> alpha-D-Glucose 6-phosphate. alpha-D-Glucose 6-phosphate <=> D-Fructose 6-phosphate (R13199, EC 5.3.1.9). Catalysed by glucose-6-phosphate isomerase: pgi (PD_0190).
10) alpha-D-Glucose 6-phosphate <=> beta-D-Glucose 6-phosphate (R02739, EC 5.3.1.9). Catalysed by glucose-6-phosphate isomerase: pgi.

## Further reactions
D-Fructose 6-phosphate => D-Fructose 1,6-bisphosphate. ATP + D-Fructose 6-phosphate <=> ADP + D-Fructose 1,6-bisphosphate (R00756, EC 2.7.1.11). Catalysed by ATP-dependent phosphofructokinase / diphosphate-dependent phosphofructokinase: pfkA (PD_0221).
D-Fructose 1,6-bisphosphate <=> D-Glyceraldehyde 3-phosphate. D-Fructose 1,6-bisphosphate <=> Glycerone phosphate + D-Glyceraldehyde 3-phosphate (R01068, EC 4.1.2.13). Catalysed by fructose-bisphosphate aldolase, class I: fbaB (PD_1845).
D-Ribose 5-phosphate <=> 5-Phospho-alpha-D-ribose 1-diphosphate. ATP + D-Ribose 5-phosphate <=> AMP + 5-Phospho-alpha-D-ribose 1-diphosphate (R01049, EC 2.7.6.1). Catalysed by ribose-phosphate pyrophosphokinase: prsA (PD_2016).
D-Fructose 6-phosphate <=> D-Fructose 1,6-bisphosphate. Diphosphate + D-Fructose 6-phosphate <=> Orthophosphate + D-Fructose 1,6-bisphosphate (R00764, EC 2.7.1.90). Catalysed by ATP-dependent phosphofructokinase / diphosphate-dependent phosphofructokinase: pfkA.
alpha-D-Glucose 6-phosphate <=> beta-D-Fructose 6-phosphate (R02740, EC 5.3.1.9). Catalysed by glucose-6-phosphate isomerase: pgi.
D-Glucono-1,5-lactone => D-Gluconic acid. D-Glucono-1,5-lactone + H2O <=> D-Gluconic acid (R01519, EC 3.1.1.17). Catalysed by gluconolactonase: PD_0548.
D-Ribose <=> D-Ribose 5-phosphate. ATP + D-Ribose <=> ADP + D-Ribose 5-phosphate (R01051, EC 2.7.1.15). Catalysed by ribokinase: rbsK (PD_1698).
alpha-D-Ribose 1-phosphate <=> D-Ribose 5-phosphate (R01057, EC 5.4.2.2). Catalysed by phosphomannomutase / phosphoglucomutase: algC (PD_0120), xanA (PD_0213).
Deoxyribose <=> 2-Deoxy-D-ribose 5-phosphate. 2-Deoxy-D-ribose 5-phosphate + ADP <=> Deoxyribose + ATP (R02750, EC 2.7.1.15). Catalysed by ribokinase: rbsK.

This pathway is Pentose phosphate pathway - Xylella fastidiosa Temecula1.
KEGG pathway xft00030
Class: Metabolism > Carbohydrate metabolism

The pentose phosphate pathway is a process of glucose turnover that produces NADPH as reducing equivalents and pentoses as essential parts of nucleotides. There are two different phases in the pathway. One is irreversible oxidative phase in which glucose-6P is converted to ribulose-5P by oxidative decarboxylation, and NADPH is generated. The other is reversible non-oxidative phase in which phosphorylated sugars are interconverted to generate xylulose-5P, ribulose-5P, and ribose-5P. Phosphoribosyl pyrophosphate (PRPP) formed from ribose-5P is an activated compound used in the biosynthesis of histidine and purine/pyrimidine nucleotides. This pathway map also shows the Entner-Doudoroff pathway where 6-P-gluconate is dehydrated and then cleaved into pyruvate and glyceraldehyde-3P.

## Modules complete in this genome
PRPP biosynthesis, ribose-5P => PRPP (M00005)
Entner-Doudoroff pathway, glucose-6P => glyceraldehyde-3P + pyruvate (M00008)
